One subsystem of Path2Models BMID000000141220, a genome-scale metabolic model of Escherichia coli O81 (strain ED1a): 5 reactions and 2 genes.
The model assigns no subsystems; reactions are grouped by the KEGG pathway of their KEGG reaction, so a group may be only a fragment of its pathway. Arrows are two-way because the pipeline did not curate directions.

reaction | equation | compartment | EC | gene rule | PMID
Donor:hydrogen-peroxide oxidoreductase | 4-hydroxycinnamyl alcohol ⇌ p-hydroxyphenyl lignin | intracellular | 1.11.1.21, 1.11.1.7 | ECED1_4648 | -
Donor:hydrogen-peroxide oxidoreductase | coniferol ⇌ guaiacyl lignin | intracellular | 1.11.1.21, 1.11.1.7 | ECED1_4648 | -
Donor:hydrogen-peroxide oxidoreductase | sinapyl alcohol ⇌ syringal lignin | intracellular | 1.11.1.21, 1.11.1.7 | ECED1_4648 | -
beta-D-Glucosyl-2-coumarinate glucohydrolase | H2O + cis-beta-D-glucosyl-2-hydroxycinnamate ⇌ cis-2-coumarate + D-glucopyranose | intracellular | 3.2.1.21 | ECED1_2576 | -
R04999 | H2O + coumarin ⇌ H(+) + cis-2-coumarate | intracellular | - | - | -

Subsystem: Phenylpropanoid biosynthesis